Carbon fixation pathways in prokaryotes - Azoarcus olearius DQS-4
KEGG pathway aoa00720
Organism: Azoarcus olearius DQS-4 (Prokaryotes > Bacteria > Betaproteobacteria > Azoarcus)
The steps and any description are KEGG's general ones. This genome's genes are matched to them by orthology.
Class: Metabolism > Energy metabolism

Carbon fixation is an important pathway for autotrophs living in various environments. Plants and cyanobacteria fix CO2 as organic compounds using solar energy mainly by the reductive pentose phosphate cycle (also called Calvin cycle, Calvin-Benson cycle, or Calvin-Benson-Bassham cycle). There are, at least, five additional carbon fixation pathways known to exist in autotrophic bacteria and archaea, which differ in reducing compounds, energy source, and oxygen sensitivity of enzymes. (i) The reductive citric acid cycle (Arnon-Buchanan cycle) is found in microaerophiles and anaerobes, such as green sulfur bacteria. In one complete turn of this cycle, four molecules of CO2 are fixed by the enzymes that are sensitive to oxygen, resulting in the production of one molecule of oxaloacetate, which is itself an intermediate of the cycle. (ii) The reductive acetyl-CoA pathway (Wood-Ljungdahl pathway) is found in strictly anaerobic bacteria and archaea (Proteobacteria, Planctomycetes, Spirochaetes, and Euryarchaeota), some of which are methane-forming. A bifunctional enzyme, carbon monoxide dehydrogenase/acetyl-CoA synthase, catalyzes the reactions from CO2 to CO and from CO2 to a methyl group, and then to generate acetyl-CoA. (iii) The 3-hydroxypropionate bicycle is found in some green non-sulphur bacteria of the family Chloroflexaceae. In one complete turn of this bicycle, three molecules of bicarbonate are converted into one molecule of pyruvate. In addition, this bicycle provides the secondary benefit of useful intermediates for biosynthesis: acetyl-CoA, glyoxylate, and succinyl-CoA. (iv) The hydroxypropionate-hydroxybutyrate cycle is found in aerobic Crenarchaeota, Acidianus, Metallosphaera, and Sulfolobales. Some of the intermediates and the carboxylation reactions are the same as in the 3-hydroxypropionate bicycle. One complete turn of this cycle generates two molecules of acetyl-CoA, one of which is reutilized in the the cycle and the other is removed for cell material biosynthesis. (v) The dicarboxylate-hydroxybutyrate cycle was named after its intermediates: succinate (a kind of dicarboxylate) and hydroxybutyrate. This cycle has been found only in Ignicoccus hospitals, a strictly anaerobic hyperthermophilic archaea. Recent genome study suggests that this cycle may exist in Desulfurococcales (to which Ignicoccus belongs) and Thermoproteales (a taxon close to the origin of archaea). The first half of the cycle, from acetyl-CoA to succinate-CoA, corresponds to the reductive citric acid cycle and the latter half of the cycle, from succinate-CoA to two molecules of acetyl-CoA, corresponds to the hydroxypropionate-hydroxybutyrate cycle.

Phosphate acetyltransferase-acetate kinase pathway, acetyl-CoA => acetate (module M00579, complete in this genome)
(1) Acetyl-CoA <=> Acetyl phosphate. Acetyl-CoA + Orthophosphate <=> CoA + Acetyl phosphate (R00230, EC 2.3.1.8). Catalysed by phosphate acetyltransferase: dqs_3783.
(2) Acetyl phosphate <=> Acetate. ATP + Acetate <=> ADP + Acetyl phosphate (R00315, EC 2.7.2.1). Catalysed by acetate kinase: dqs_3784.

Reductive citrate cycle (Arnon-Buchanan cycle) (module M00173, partly present)
(1) Acetyl-CoA => Pyruvate. Reaction R01196 or R10866. No gene is listed for this step.
(2) Pyruvate => Phosphoenolpyruvate. ATP + Pyruvate + H2O <=> AMP + Phosphoenolpyruvate + Orthophosphate (R00199, EC 2.7.9.2). Catalysed by pyruvate, water dikinase: dqs_2300.
(3) Phosphoenolpyruvate => Oxaloacetate. Orthophosphate + Oxaloacetate <=> H2O + Phosphoenolpyruvate + CO2 (R00345, EC 4.1.1.31). Catalysed by phosphoenolpyruvate carboxylase: dqs_1093.
(4) Oxaloacetate => (S)-Malate. (S)-Malate + NAD+ <=> Oxaloacetate + NADH + H+ (R00342, EC 1.1.1.37). Catalysed by malate dehydrogenase: dqs_1670.
(5) (S)-Malate <=> Fumarate. (S)-Malate <=> Fumarate + H2O (R01082, EC 4.2.1.2). Catalysed by fumarate hydratase, class I: dqs_2559; fumarate hydratase, class II: dqs_0767.
(6) Fumarate <=> Succinate. Quinone + Succinate <=> Hydroquinone + Fumarate (R02164, EC 1.3.5.1). Catalysed by succinate dehydrogenase flavoprotein subunit: dqs_1674; succinate dehydrogenase iron-sulfur subunit: dqs_1675; succinate dehydrogenase cytochrome b subunit: dqs_1672; succinate dehydrogenase membrane anchor subunit: dqs_1673.
(7) Succinate => Succinyl-CoA. ATP + Succinate + CoA <=> ADP + Orthophosphate + Succinyl-CoA (R00405, EC 6.2.1.5). Catalysed by succinyl-CoA synthetase alpha subunit: dqs_3470; succinyl-CoA synthetase beta subunit: dqs_3471.
(8) Succinyl-CoA => 2-Oxoglutarate. Reaction R01197. No gene is listed for this step.
(9) 2-Oxoglutarate => Isocitrate. Isocitrate + NADP+ <=> 2-Oxoglutarate + CO2 + NADPH + H+ (R00267, EC 1.1.1.42). Catalysed by isocitrate dehydrogenase: dqs_1257, dqs_1258.
(10) Isocitrate => cis-Aconitate. Isocitrate <=> cis-Aconitate + H2O (R01900, EC 4.2.1.3). Catalysed by aconitate hydratase: dqs_1656; aconitate hydratase 2 / 2-methylisocitrate dehydratase: dqs_1657.
(11) cis-Aconitate => Citrate. Citrate <=> cis-Aconitate + H2O (R01325, EC 4.2.1.3). Catalysed by aconitate hydratase: dqs_1656; aconitate hydratase 2 / 2-methylisocitrate dehydratase: dqs_1657.
(12) Citrate => (3S)-Citryl-CoA. Reaction R01322. No gene is listed for this step.
(13) (3S)-Citryl-CoA => Oxaloacetate + Acetyl-CoA. Reaction R00354. No gene is listed for this step.

Further reactions
* Acetyl-CoA => Malonyl-CoA. ATP + Acetyl-CoA + HCO3- <=> ADP + Orthophosphate + Malonyl-CoA (R00742, EC 6.4.1.2). Catalysed by acetyl-CoA carboxylase, biotin carboxylase subunit: dqs_0933; acetyl-CoA carboxylase carboxyl transferase subunit alpha: dqs_0987; acetyl-CoA carboxylase carboxyl transferase subunit beta: dqs_1157; acetyl-CoA carboxylase biotin carboxyl carrier protein: dqs_0935.
* (R)-Methylmalonyl-CoA <=> Succinyl-CoA (R00833, EC 5.4.99.2). Catalysed by methylmalonyl-CoA mutase: dqs_0754.
* Acetoacetyl-CoA => Acetyl-CoA. 2 Acetyl-CoA <=> CoA + Acetoacetyl-CoA (R00238, EC 2.3.1.9). Catalysed by acetyl-CoA C-acetyltransferase: dqs_2305, dqs_2650, dqs_0404, dqs_0475.
* CO2 => CO. CO + H2O + 2 Oxidized ferredoxin <=> CO2 + 2 Reduced ferredoxin + 2 H+ (R07157, EC 1.2.7.4). Catalysed by anaerobic carbon-monoxide dehydrogenase iron sulfur subunit: dqs_3071.
* 10-Formyltetrahydrofolate => 5,10-Methenyltetrahydrofolate. 5,10-Methenyltetrahydrofolate + H2O <=> 10-Formyltetrahydrofolate + H+ (R01655, EC 3.5.4.9). Catalysed by methylenetetrahydrofolate dehydrogenase (NADP+) / methenyltetrahydrofolate cyclohydrolase: dqs_1499.
* 5,10-Methenyltetrahydrofolate => 5,10-Methylenetetrahydrofolate. 5,10-Methylenetetrahydrofolate + NADP+ <=> 5,10-Methenyltetrahydrofolate + NADPH (R01220, EC 1.5.1.5). Catalysed by methylenetetrahydrofolate dehydrogenase (NADP+) / methenyltetrahydrofolate cyclohydrolase: dqs_1499.
* 5,10-Methylenetetrahydrofolate => 5-Methyltetrahydrofolate. 5-Methyltetrahydrofolate + NAD+ <=> 5,10-Methylenetetrahydrofolate + NADH + H+ (R07168, EC 1.5.1.54). Catalysed by methylenetetrahydrofolate reductase (NADH): dqs_0654.
* Acetate => Acetyl-CoA. ATP + Acetate + CoA <=> AMP + Diphosphate + Acetyl-CoA (R00235, EC 6.2.1.1). Catalysed by acetyl-CoA synthetase: dqs_2558.

Modules complete in this genome
* Phosphate acetyltransferase-acetate kinase pathway, acetyl-CoA => acetate (M00579)
